Propanoate metabolism - Streptomyces sp. RPA4-5
KEGG pathway srpa00640
Organism: Streptomyces sp. RPA4-5 (Prokaryotes > Bacteria > Actinomycetota > Streptomyces)
Genes are placed on KEGG's reference pathway by orthology. The organism may not use every step.
Class: Metabolism > Carbohydrate metabolism

[Propanoyl-CoA metabolism, propanoyl-CoA => succinyl-CoA (module M00741, complete in this genome)]
(1) Propanoyl-CoA => (S)-Methylmalonyl-CoA. ATP + Propanoyl-CoA + HCO3- <=> ADP + Orthophosphate + (S)-Methylmalonyl-CoA (R01859, EC 6.4.1.3). Catalysed by acetyl-CoA/propionyl-CoA/long-chain acyl-CoA carboxylase, biotin carboxylase, biotin carboxyl carrier protein: HEP86_25625; propionyl-CoA/long-chain acyl-CoA carboxylase carboxyl transferase subunit: HEP86_25660; acyl-CoA carboxylase epsilon subunit: HEP86_25655.
(2) (S)-Methylmalonyl-CoA <=> (R)-Methylmalonyl-CoA. (R)-Methylmalonyl-CoA <=> (S)-Methylmalonyl-CoA (R02765, EC 5.1.99.1). Catalysed by methylmalonyl-CoA/ethylmalonyl-CoA epimerase: mce (HEP86_27740).
(3) (R)-Methylmalonyl-CoA <=> Succinyl-CoA (R00833, EC 5.4.99.2). Catalysed by methylmalonyl-CoA mutase: scpA (HEP86_02060), HEP86_02065, scpA (HEP86_33390); methylmalonyl-CoA mutase, N-terminal domain: HEP86_25355.

[Further reactions]
  Propenoyl-CoA <=> 3-Hydroxypropionyl-CoA. 3-Hydroxypropionyl-CoA <=> Propenoyl-CoA + H2O (R03045, EC 4.2.1.17). Catalysed by enoyl-CoA hydratase: HEP86_28040; 3-hydroxyacyl-CoA dehydrogenase / enoyl-CoA hydratase / 3-hydroxybutyryl-CoA epimerase: HEP86_33555.
  3-Oxopropanoate => Acetyl-CoA. 3-Oxopropanoate + CoA + NAD+ <=> Acetyl-CoA + CO2 + NADH + H+ (R00705, EC 1.2.1.18, 1.2.1.27). Catalysed by malonate-semialdehyde dehydrogenase (acetylating) / methylmalonate-semialdehyde dehydrogenase: HEP86_15075.
  3-Oxopropanoate => Acetyl-CoA. 3-Oxopropanoate + CoA + NADP+ <=> Acetyl-CoA + CO2 + NADPH + H+ (R00706, EC 1.2.1.18). Catalysed by malonate-semialdehyde dehydrogenase (acetylating) / methylmalonate-semialdehyde dehydrogenase: HEP86_15075.
  (Z)-But-2-ene-1,2,3-tricarboxylate <=> (2S,3R)-3-Hydroxybutane-1,2,3-tricarboxylate. (2S,3R)-3-Hydroxybutane-1,2,3-tricarboxylate <=> (Z)-But-2-ene-1,2,3-tricarboxylate + H2O (R04425, EC 4.2.1.99). Catalysed by aconitate hydratase A / 2-methylisocitrate dehydratase: acnA (HEP86_30770).
  (2S,3R)-3-Hydroxybutane-1,2,3-tricarboxylate <=> Succinate. (2S,3R)-3-Hydroxybutane-1,2,3-tricarboxylate <=> Pyruvate + Succinate (R00409, EC 4.1.3.30). Catalysed by isocitrate/methylisocitrate lyase: aceA (HEP86_03105).
  Propanoyl-CoA <=> Propionyladenylate. Propionyladenylate + CoA <=> AMP + Propanoyl-CoA (R00926, EC 6.2.1.1). Catalysed by acetyl-CoA synthetase: acsA (HEP86_02440), acs (HEP86_22440), HEP86_31845.
  Propionyladenylate <=> Propanoate. ATP + Propanoate <=> Diphosphate + Propionyladenylate (R01354, EC 6.2.1.1). Catalysed by acetyl-CoA synthetase: acsA, acs, HEP86_31845.
  Propanoate <=> Propanoyl-CoA. ATP + Propanoate + CoA <=> ADP + Orthophosphate + Propanoyl-CoA (R00920, EC 6.2.1.13). Catalysed by acetate---CoA ligase (ADP-forming): HEP86_17815.
  Propanoyl phosphate <=> Propanoyl-CoA. Propanoyl-CoA + Orthophosphate <=> Propanoyl phosphate + CoA (R00921, EC 2.3.1.8). Catalysed by phosphate acetyltransferase: pta (HEP86_27885).
  Thiamin diphosphate + 2-Oxobutanoate => 2-(alpha-Hydroxypropyl)thiamine diphosphate. 2-Oxobutanoate + Thiamin diphosphate <=> 2-(alpha-Hydroxypropyl)thiamine diphosphate + CO2 (R10996, EC 1.2.4.4). Catalysed by 2-oxoisovalerate dehydrogenase E1 component subunit alpha: pdhA (HEP86_20340), pdhA (HEP86_20405); 2-oxoisovalerate dehydrogenase E1 component subunit beta: HEP86_20335, HEP86_20400.
  2-(alpha-Hydroxypropyl)thiamine diphosphate + Enzyme N6-(lipoyl)lysine <=> Enzyme N6-(S-propyldihydrolipoyl)lysine + Thiamin diphosphate (R10997, EC 1.2.4.4). Catalysed by 2-oxoisovalerate dehydrogenase E1 component subunit alpha: pdhA; 2-oxoisovalerate dehydrogenase E1 component subunit beta: HEP86_20335, HEP86_20400.
  Enzyme N6-(S-propyldihydrolipoyl)lysine => Enzyme N6-(dihydrolipoyl)lysine + Propanoyl-CoA. Propanoyl-CoA + Enzyme N6-(dihydrolipoyl)lysine <=> CoA + Enzyme N6-(S-propyldihydrolipoyl)lysine (R10998, EC 2.3.1.168). Catalysed by 2-oxoisovalerate dehydrogenase E2 component (dihydrolipoyl transacylase): HEP86_20330, HEP86_20395.
  Enzyme N6-(dihydrolipoyl)lysine => Enzyme N6-(lipoyl)lysine. Enzyme N6-(dihydrolipoyl)lysine + NAD+ <=> Enzyme N6-(lipoyl)lysine + NADH + H+ (R07618, EC 1.8.1.4). Catalysed by dihydrolipoyl dehydrogenase: lpdA (HEP86_12095), lpdA (HEP86_31080).
  Propanoate <=> Propanoyl phosphate. ATP + Propanoate <=> ADP + Propanoyl phosphate (R01353, EC 2.7.2.1). Catalysed by acetate kinase: HEP86_27880.
  beta-Alanine <=> 3-Oxopropanoate. beta-Alanine + 2-Oxoglutarate <=> 3-Oxopropanoate + L-Glutamate (R00908, EC 2.6.1.19). Catalysed by 4-aminobutyrate aminotransferase: HEP86_32745; 4-aminobutyrate aminotransferase / (S)-3-amino-2-methylpropionate transaminase / 5-aminovalerate transaminase: gabT (HEP86_29165).
  Acetyl-CoA => Malonyl-CoA. ATP + Acetyl-CoA + HCO3- <=> ADP + Orthophosphate + Malonyl-CoA (R00742, EC 6.4.1.2). Catalysed by acetyl-CoA/propionyl-CoA/long-chain acyl-CoA carboxylase, biotin carboxylase, biotin carboxyl carrier protein: HEP86_25625.
  (S)-Methylmalonate semialdehyde => Propanoyl-CoA. (S)-Methylmalonate semialdehyde + CoA + NAD+ <=> Propanoyl-CoA + CO2 + NADH + H+ (R00935, EC 1.2.1.27). Catalysed by malonate-semialdehyde dehydrogenase (acetylating) / methylmalonate-semialdehyde dehydrogenase: HEP86_15075.
  Succinate <=> Succinyl-CoA. ATP + Succinate + CoA <=> ADP + Orthophosphate + Succinyl-CoA (R00405, EC 6.2.1.5). Catalysed by succinyl-CoA synthetase alpha subunit: sucD (HEP86_24965); succinyl-CoA synthetase beta subunit: sucC (HEP86_24960).

[Compounds on the reference map, across all species]
Acetyl-CoA; Oxaloacetate; Succinate; Thiamin diphosphate; Malonyl-CoA; Succinyl-CoA; beta-Alanine; Propanoyl-CoA; 2-Oxobutanoate; Glycerone phosphate; Propanoate; (S)-Lactate; 3-Oxopropanoate; (S)-Lactaldehyde; Propanal; Acrylic acid; Methylglyoxal; Propane-1,2-diol; (S)-Methylmalonyl-CoA; Propynoate; Lactoyl-CoA; Propenoyl-CoA; 3-Hydroxypropanoate; (R)-Methylmalonyl-CoA; Methylmalonate; 2-Methylcitrate; beta-Alanyl-CoA; Propanoyl phosphate; (Z)-But-2-ene-1,2,3-tricarboxylate; (2S,3R)-3-Hydroxybutane-1,2,3-tricarboxylate; Hydroxyacetone; 3-Hydroxypropionyl-CoA; Propane-1-ol; Propionyladenylate; 2-Hydroxybutanoic acid; 3-Oxopropionyl-CoA; (S)-Methylmalonate semialdehyde; Enzyme N6-(lipoyl)lysine; Enzyme N6-(dihydrolipoyl)lysine; 2-(alpha-Hydroxypropyl)thiamine diphosphate; Enzyme N6-(S-propyldihydrolipoyl)lysine; 2-Methyl-trans-aconitate

[Modules complete in this genome]
  Propanoyl-CoA metabolism, propanoyl-CoA => succinyl-CoA (M00741)

[Related pathways]
  Glycolysis / Gluconeogenesis; Citrate cycle (TCA cycle); Glycine, serine and threonine metabolism; Cysteine and methionine metabolism; Valine, leucine and isoleucine degradation; beta-Alanine metabolism; Pyruvate metabolism; C5-Branched dibasic acid metabolism; Pantothenate and CoA biosynthesis
